A KEGG organism pathway
Organism: Sporosarcina sp. ANT_H38 (Prokaryotes > Bacteria > Bacilli > Sporosarcina)
The steps and any description are KEGG's general ones. This genome's genes are matched to them by orthology.
Only part of this genome's gene assignments is listed here.

Reactions
  3-Oxo-OPC8-CoA => OPC6-CoA. OPC6-CoA + Acetyl-CoA <=> CoA + 3-Oxo-OPC8-CoA (R07891, EC 2.3.1.16). Catalysed by acetyl-CoA acyltransferase: paaJ (GGGNBK_02870), paaJ (GGGNBK_19140).
  3-Oxo-OPC6-CoA => OPC4-CoA. OPC4-CoA + Acetyl-CoA <=> CoA + 3-Oxo-OPC6-CoA (R07895, EC 2.3.1.16). Catalysed by acetyl-CoA acyltransferase: paaJ.
  3-Oxo-OPC4-CoA => (+)-7-Isojasmonic acid CoA. (+)-7-Isojasmonic acid CoA + Acetyl-CoA <=> CoA + 3-Oxo-OPC4-CoA (R07899, EC 2.3.1.16). Catalysed by acetyl-CoA acyltransferase: paaJ.

This pathway is alpha-Linolenic acid metabolism - Sporosarcina sp. ANT_H38.
KEGG pathway spoh00592
Class: Metabolism > Lipid metabolism
